Brevundimonas-naejangsanensis (paromita98/RECONSTRUCTION-OF-GENOME-SCALE-METABOLIC-MODEL): inosine-5'-phosphate biosynthesis III
Organism: Brevundimonas naejangsanensis
8 reactions and 4 genes.

reaction | equation | compartment | EC | gene rule | PMID
N6-(1,2-dicarboxyethyl)AMP AMP-lyase (fumarate-forming) | Adenylosuccinate <=> AMP + Fumarate | cytosol | 4.3.2.2 | NZ_CP032707_1_1842486_1841203 | -
1-(5'-Phosphoribosyl)-5-amino-4-(N-succinocarboxamide)-imidazole AMP-lyase | SAICAR <=> H+ + Fumarate + AICAR | cytosol | 4.3.2.2 | NZ_CP032707_1_1842486_1841203 | -
IMP 1,2-hydrolase (decyclizing) | H2O + IMP <=> FAICAR | cytosol | 3.5.4.10 | NZ_CP032707_1_1006190_1007740 | -
5-amino-1-(5-phospho-D-ribosyl)imidazole:carbon-dioxide ligase (ADP-forming) | ATP + H2CO3 + AIR => Phosphate + H+ + ADP + 5-phosphoribosyl-5-carboxyaminoimidazole | cytosol | 6.3.4.18 | NZ_CP032707_1_1923593_1922601 | -
5-carboxyamino-1-(5-phospho-D-ribosyl)imidazole carboxymutase | 5-phosphoribosyl-5-carboxyaminoimidazole <=> 5'-Phosphoribosyl-4-carboxy-5-aminoimidazole | cytosol | 5.4.99.18 | - | -
1-(5-Phosphoribosyl)-5-amino-4-carboxyimidazole:L-aspartate ligase (ADP-forming) | ATP + L-Aspartate + 5'-Phosphoribosyl-4-carboxy-5-aminoimidazole => Phosphate + H+ + ADP + SAICAR | cytosol | 6.3.2.6 | NZ_CP032707_1_1838315_1837566 | -
NCAIR synthetase and NCAIR mutase | ATP + H2CO3 + AIR => Phosphate + H+ + ADP + 5'-Phosphoribosyl-4-carboxy-5-aminoimidazole | cytosol | 6.3.4.18 | NZ_CP032707_1_1923593_1922601 | -
phosphoribosylaminoimidazole carboxylase (ATP-dependent) | H2O + CO2 + ATP + AIR => Phosphate + 2 H+ + ADP + 5'-Phosphoribosyl-4-carboxy-5-aminoimidazole | cytosol | 6.3.4.18 | NZ_CP032707_1_1923593_1922601 | -

Genes: NZ_CP032707_1_1842486_1841203, NZ_CP032707_1_1006190_1007740, NZ_CP032707_1_1838315_1837566, NZ_CP032707_1_1923593_1922601